Pyrimidine metabolism in Bacillus licheniformis (strain DSM 13 / ATCC 14580)
Subsystem of Path2Models BMID000000142307, a genome-scale metabolic model of Bacillus licheniformis (strain DSM 13 / ATCC 14580). It holds 67 reactions and 48 genes.
The model assigns no subsystems; reactions are grouped by the KEGG pathway of their KEGG reaction, so a group may be only a fragment of its pathway. Arrows are two-way because the pipeline did not curate directions.

reaction | equation | compartment | EC | gene rule | PMID
ATP:UMP phosphotransferase | UDP + ADP <-> ATP + UMP(2-) | intracellular | 2.7.4.14, 2.7.4.22, 2.7.4.25, 2.7.4.4 | BLi01872 or BLi02428 | -
UMP:diphosphate phospho-alpha-D-ribosyltransferase | uracil + 5-phosphoribosyl diphosphate <-> diphosphate(3-) + UMP(2-) | intracellular | 2.4.2.9 | BLi01767 or BLi03934 | -
Orotidine-5'-phosphate:diphosphate phospho-alpha-D-ribosyl-transferase | orotate + 5-phosphoribosyl diphosphate <-> diphosphate(3-) + orotidine 5'-phosphate(3-) | intracellular | 2.4.2.10 | BLi01776 | -
orotidine-5'-phosphate carboxy-lyase (UMP-forming) | H(+) + orotidine 5'-phosphate(3-) <-> CO(2) + UMP(2-) | intracellular | 4.1.1.23 | BLi01775 | -
ATP:uridine 5'-phosphotransferase | H(+) + ADP + UMP(2-) <-> uridine + ATP | intracellular | 2.7.1.48 | BLi02861 | -
UTP:uridine 5'-phosphotransferase | 2 H(+) + UDP + UMP(2-) <-> UTP (3-) + uridine | intracellular | 2.7.1.48 | BLi02861 | -
GTP:uridine 5'-phosphotransferase | H(+) + uridine + GTP <-> H(+) + GDP(2-) + UMP(2-) | intracellular | 2.7.1.48 | BLi02861 | -
GTP:cytidine 5'-phosphotransferase | H(+) + cytidine + GTP <-> H(+) + GDP(2-) + CMP | intracellular | 2.7.1.-, 2.7.1.48 | BLi02861 | -
ITP:uridine 5'-phosphotransferase | 2 H(+) + UMP(2-) + IDP <-> uridine + ITP(3-) | intracellular | 2.7.1.48 | BLi02861 | -
ITP:cytidine 5'-phosphotransferase | 2 H(+) + CMP + IDP <-> cytidine + ITP(3-) | intracellular | 2.7.1.48 | BLi02861 | -
ATP:cytidine 5'-phosphotransferase | H(+) + CMP + ADP <-> ATP + cytidine | intracellular | 2.7.1.-, 2.7.1.48, 2.7.1.76 | BLi02861 | -
UTP:cytidine 5'-phosphotransferase | 2 H(+) + UDP + CMP <-> UTP (3-) + cytidine | intracellular | 2.7.1.48 | BLi02861 | -
dATP:cytidine 5'-phosphotransferase | H(+) + CMP + dADP <-> dATP + cytidine | intracellular | 2.7.1.48 | BLi02861 | -
dGTP:cytidine 5'-phosphotransferase | 2 H(+) + CMP + dGDP <-> cytidine + dGTP(3-) | intracellular | 2.7.1.48 | BLi02861 | -
dTTP:cytidine 5'-phosphotransferase | 2 H(+) + dTDP + CMP <-> cytidine + dTTP(3-) | intracellular | 2.7.1.48 | BLi02861 | -
dCTP:cytidine 5'-phosphotransferase | 2 H(+) + CMP + dCDP <-> cytidine + dCTP(3-) | intracellular | 2.7.1.48 | BLi02861 | -
dUTP:cytidine 5'-phosphotransferase | 2 H(+) + CMP + dUDP <-> cytidine + dUTP(3-) | intracellular | 2.7.1.48 | BLi02861 | -
Cytidine aminohydrolase | H(+) + H2O + cytidine <-> NH4(+) + uridine | intracellular | 3.5.4.5 | BLi02252 or BLi02721 | -
UTP:ammonia ligase (ADP-forming) | 2 H(+) + CTP(3-) + ADP + phosphate <-> UTP (3-) + NH4(+) + ATP | intracellular | 6.3.4.2 | BLi03963 | -
dCMP aminohydrolase | H(+) + H2O + dCMP(2-) <-> NH4(+) + dUMP | intracellular | 3.5.4.12, 3.5.4.14 | BLi02751 | -
ATP:dUMP phosphotransferase | dUDP + ADP <-> dUMP + ATP | intracellular | 2.7.4.14, 2.7.4.22, 2.7.4.25, 2.7.4.4, 2.7.4.9, 2.7.4.- | BLi00041 | -
ATP:deoxyuridine 5'-phosphotransferase | H(+) + dUMP + ADP <-> ATP + 2'-deoxyuridine | intracellular | 2.7.1.21, 2.7.1.76 | BLi03954 | -
Deoxycytidine aminohydrolase | H(+) + H2O + 2'-deoxycytidine <-> NH4(+) + 2'-deoxyuridine | intracellular | 3.5.4.14, 3.5.4.5 | BLi02252 or BLi02721 | -
deoxyuridine:orthophosphate 2-deoxy-D-ribosyltransferase | 2'-deoxyuridine + phosphate <-> uracil + 2-deoxy-alpha-D-ribose 1-phosphate(2-) | intracellular | 2.4.2.1, 2.4.2.2, 2.4.2.23, 2.4.2.4 | BLi02285 or BLi02499 | -
5,10-Methylenetetrahydrofolate:dUMP C-methyltransferase | (6R)-5,10-methylenetetrahydrofolate + dUMP <-> dTMP + dihydrofolate(2-) | intracellular | 2.1.1.45 | BLi02029 | -
ATP:dTMP phosphotransferase | dTDP + ADP <-> dTMP + ATP | intracellular | 2.7.4.12, 2.7.4.9 | BLi00041 | -
ATP:thymidine 5'-phosphotransferase | H(+) + dTMP + ADP <-> ATP + thymidine | intracellular | 2.7.1.21 | BLi03954 | -
dUTP nucleotidohydrolase | H2O + dUTP(3-) <-> H(+) + diphosphate(3-) + dUMP | intracellular | 3.6.1.19, 3.6.1.23 | BLi02984 | -
UTP:RNA uridylyltransferase | diphosphate(3-) + A 3'-phosphopolynucleotide <-> UTP (3-) + A 3'-phosphopolynucleotide | intracellular | 2.7.7.48, 2.7.7.52, 2.7.7.6 | BLi00125 or BLi00126 or BLi00161 or BLi01790 or BLi03964 | -
polyribonucleotide:phosphate uridylyltransferase | UDP + A 3'-phosphopolynucleotide <-> A 3'-phosphopolynucleotide + phosphate | intracellular | 2.7.7.8 | BLi01894 | -
CTP:RNA cytidylyltransferase (DNA-directed) | A 3'-phosphopolynucleotide + CTP(3-) <-> diphosphate(3-) + A 3'-phosphopolynucleotide | intracellular | 2.7.7.48, 2.7.7.6 | BLi00125 or BLi00126 or BLi00161 or BLi01790 or BLi03964 | -
polyribonucleotide:phosphate cytidylyltransferase | CDP + A 3'-phosphopolynucleotide <-> A 3'-phosphopolynucleotide + phosphate | intracellular | 2.7.7.8 | BLi01894 | -
Deoxycytidine triphosphate:DNA deoxynucleotidyltransferase (DNA-directed) | diphosphate(3-) + DNA <-> dCTP(3-) + DNA | intracellular | 2.7.7.7 | BLi00002 or BLi00028 or BLi00044 or BLi01879 or BLi02748 or BLi03057 or BLi03072 | -
dCTP:uridine 5'-phosphotransferase | 2 H(+) + dCDP + UMP(2-) <-> uridine + dCTP(3-) | intracellular | 2.7.1.48 | BLi02861 | -
2'-Deoxyuridine 5'-triphosphate:oxydized-thioredoxin 2'-oxidoreductase | thioredoxin + CTP(3-) <-> thioredoxin disulfide + H2O + dCTP(3-) | intracellular | 1.17.4.2 | BLi03824 | -
ATP:dCDP phosphotransferase | H(+) + ATP + dCDP <-> dCTP(3-) + ADP | intracellular | 2.7.4.6 | BLi02408 | -
2'-Deoxyuridine 5'-diphosphate:oxidized-thioredoxin 2'-oxidoreductase | thioredoxin + UDP <-> thioredoxin disulfide + H2O + dUDP | intracellular | 1.17.4.1 | BLi01966 or BLi01967 | -
dUTP:uridine 5'-phosphotransferase | 2 H(+) + dUDP + UMP(2-) <-> uridine + dUTP(3-) | intracellular | 2.7.1.48 | BLi02861 | -
2'-Deoxyuridine 5'-triphosphate:oxydized-thioredoxin 2'-oxidoreductase | thioredoxin disulfide + H2O + dUTP(3-) <-> UTP (3-) + thioredoxin | intracellular | 1.17.4.2 | BLi03824 | -
NADPH:oxidized-thioredoxin oxidoreductase | H(+) + thioredoxin disulfide + NADPH <-> thioredoxin + NADP(+) | intracellular | 1.6.4.5, 1.8.1.9 | BLi02434 or BLi02810 or BLi03393 or BLi03728 | -
2'-Deoxycytidine diphosphate:oxidized-thioredoxin 2'-oxidoreductase | thioredoxin + CDP <-> thioredoxin disulfide + H2O + dCDP | intracellular | 1.17.4.1 | BLi01966 or BLi01967 | -
ATP:dCMP phosphotransferase | dCDP + ADP <-> dCMP(2-) + ATP | intracellular | 2.7.4.14, 2.7.4.25, 2.7.4.- | BLi02428 | -
ATP:deoxycitidine 5'-phosphotransferase | H(+) + dCMP(2-) + ADP <-> ATP + 2'-deoxycytidine | intracellular | 2.7.1.145, 2.7.1.21, 2.7.1.74, 2.7.1.76 | BLi00023 | -
dCDP nucleotidohydrolase | H2O + dCDP <-> H(+) + dCMP(2-) + phosphate | intracellular | 3.6.1.12, 3.6.1.15, 3.6.1.19, 3.6.1.6, 3.6.1.9 | BLi02428 | -
ATP:UDP phosphotransferase | H(+) + UDP + ATP <-> UTP (3-) + ADP | intracellular | 2.7.4.6 | BLi02408 | -
UTP:L-glutamine amido-ligase (ADP-forming) | 2 H(+) + CTP(3-) + ADP + L-glutamate + phosphate <-> UTP (3-) + H2O + ATP + L-glutamine zwitterion | intracellular | 6.3.4.2 | BLi03963 | -
hydrogen-carbonate:L-glutamine amido-ligase (ADP-forming, carbamate-phosphorylating) | H2O + 2 ATP + L-glutamine zwitterion + bicarbonate <-> 2 H(+) + carbamoyl phosphate(2-) + 2 ADP + L-glutamate + phosphate | intracellular | 6.3.5.5 | BLi01210 or BLi01211 or BLi01771 or BLi01772 | -
carbamoyl-phosphate:L-aspartate carbamoyltransferase | H(+) + N-carbamoyl-L-aspartate(2-) + phosphate <-> carbamoyl phosphate(2-) + L-aspartate(1-) | intracellular | 2.1.3.2 | BLi01769 | -
Uridine triphosphate pyrophosphohydrolase | H(+) + diphosphate(3-) + UMP(2-) <-> UTP (3-) + H2O | intracellular | 3.1.3.31, 3.1.4.1, 3.6.1.19, 3.6.1.23, 3.6.1.8, 3.6.1.9 | BLi02984 | -
ATP:dUDP phosphotransferase | H(+) + ATP + dUDP <-> dUTP(3-) + ADP | intracellular | 2.7.4.6 | BLi02408 | -
dATP:uridine 5'-phosphotransferase | H(+) + dADP + UMP(2-) <-> dATP + uridine | intracellular | 2.7.1.48 | BLi02861 | -
dGTP:uridine 5'-phosphotransferase | 2 H(+) + dGDP + UMP(2-) <-> uridine + dGTP(3-) | intracellular | 2.7.1.48 | BLi02861 | -
dTTP:uridine 5'-phosphotransferase | 2 H(+) + dTDP + UMP(2-) <-> uridine + dTTP(3-) | intracellular | 2.7.1.48 | BLi02861 | -
deoxythymidine triphosphate:DNA deoxynucleotidyltransferase (DNA-directed) | diphosphate(3-) + DNA <-> dTTP(3-) + DNA | intracellular | 2.7.7.7 | BLi00002 or BLi00028 or BLi00044 or BLi01879 or BLi02748 or BLi03057 or BLi03072 | -
ATP:dTDP phosphotransferase | H(+) + dTDP + ATP <-> dTTP(3-) + ADP | intracellular | 2.7.4.6 | BLi02408 | -
Uridine 3'-monophosphate phosphohydrolase | H2O + 3'-UMP <-> uridine + phosphate | intracellular | 3.1.3.6 | BLi00814 | -
Cytidine:orthophosphate alpha-D-ribosyltransferase | cytidine + phosphate <-> alpha-D-ribose 1-phosphate(2-) + cytosine | intracellular | 2.4.2.2 | BLi04227 | -
Cytidine ribohydrolase | H2O + cytidine <-> beta-D-ribose + cytosine | intracellular | 3.2.2.1, 3.2.2.3, 3.2.2.8 | BLi04227 | -
Cytidine 3'-phosphate phosphohydrolase | H2O + 3'-CMP <-> cytidine + phosphate | intracellular | 3.1.3.6 | BLi00814 | -
(S)-dihydroorotate:fumarate oxidoreductase | orotate + succinate(2-) <-> (S)-dihydroorotate + fumarate(2-) | intracellular | 1.3.98.1 | BLi01774 | -
(S)-dihydroorotate amidohydrolase | H2O + (S)-dihydroorotate <-> H(+) + N-carbamoyl-L-aspartate(2-) | intracellular | 3.5.2.3 | BLi01770 | -
(S)-dihydroorotate:quinone oxidoreductase | orotate + a quinol <-> a quinone + (S)-dihydroorotate | intracellular | 1.3.5.2 | BLi01774 | -
(S)-dihydroorotate:NAD+ oxidoreductase | H(+) + NADH(2-) + orotate <-> (S)-dihydroorotate + NAD(+) | intracellular | 1.3.1.14, 1.3.3.2, 1.3.99.11 | BLi01774 | -
ATP:CDP phosphotransferase | H(+) + CDP + ATP <-> CTP(3-) + ADP | intracellular | 2.7.4.3, 2.7.4.6 | BLi02408 | -
ATP:CMP phosphotransferase | CDP + ADP <-> ATP + CMP | intracellular | 2.7.4.14, 2.7.4.25, 2.7.4.3 | BLi02428 | -
2',3'-Cyclic UMP 3'-nucleotidohydrolase | H2O + 2',3'-cyclic UMP <-> H(+) + 3'-UMP | intracellular | 3.1.4.16 | BLi00814 | -
2',3'-Cyclic CMP 3'-nucleotidohydrolase | H2O + 2',3'-cyclic CMP <-> H(+) + 3'-CMP | intracellular | 3.1.4.16 | BLi00814 | -

Genes: BLi01966, BLi01967, BLi01872, BLi02428, BLi01210, BLi01211, BLi01771, BLi01772, BLi01769, BLi01770, BLi01774, BLi01776, BLi01894, BLi00125, BLi00126, BLi00161, BLi01790, BLi03964, BLi02408, BLi03963, BLi01767, BLi03934, BLi02861, BLi02252, BLi02721, BLi04227, BLi02434, BLi02810, BLi03393, BLi03728, BLi03824, BLi00002, BLi00028, BLi00044, BLi01879, BLi02748, BLi03057, BLi03072, BLi00023, BLi02751, BLi00041, BLi03954, BLi02285, BLi02499, BLi02029, BLi01775, BLi00814, BLi02984